One subsystem of AGORA2 Escherichia coli 88 0221, a genome-scale metabolic model of Escherichia coli 88 0221, version 2.01: 27 reactions and 36 genes.

reaction | equation | compartment | EC | gene rule | PMID
5-dehydro-D-gluconate reductase | 5-Dehydro-D-gluconate + H+ + NADPH <=> D-gluconate + NADP+ | cytosol | 1.1.1.69 | - | -
gluconokinase | ATP + D-gluconate => 6-Phospho-D-gluconate + ADP + H+ | cytosol | 2.7.1.12 | (BD07_RS04150 or WP_000108330.1) or (WP_000108330.1 or BD07_RS04150) | -
6-phosphogluconate dehydratase | 6-Phospho-D-gluconate => 2-Dehydro-3-deoxy-D-gluconate 6-phosphate + H2O | cytosol | 4.2.1.12 | 1005397.3.2395_2.peg | -
2-dehydro-3-deoxy-phosphogluconate aldolase | 2-Dehydro-3-deoxy-D-gluconate 6-phosphate => Glyceraldehyde 3-phosphate + Pyruvate | cytosol | 4.1.2.14 | - | -
2-Deoxy-D-ribose-5-phosphate acetaldehyde-lyase | 2-deoxy-D-ribose 5-phosphate(2-) <=> Acetaldehyde + Glyceraldehyde 3-phosphate | cytosol | 4.1.2.4 | BD07_RS22680 | -
Transaldolase | Glyceraldehyde 3-phosphate + Sedoheptulose 7-phosphate <=> D-Erythrose 4-phosphate + D-Fructose 6-phosphate | cytosol | 2.2.1.2 | 1005397.3.256_41.peg or 1005397.3.3227_41.peg | -
Sedoheptulose 1,7-bisphosphate D-glyceraldehyde-3-phosphate-lyase | Sedoheptulose 1,7-bisphosphate <=> Dihydroxyacetone phosphate + D-Erythrose 4-phosphate | cytosol | 4.1.2.13 | (BD07_RS06490 or BD07_RS29235) or BD07_RS10785 or WP_000440791.1 | -
Transketolase | D-Erythrose 4-phosphate + D-xylulose 5-phosphate(2-) <=> D-Fructose 6-phosphate + Glyceraldehyde 3-phosphate | cytosol | 2.2.1.1 | 1005397.3.3228_42.peg or 1005397.3.3726_42.peg | -
D-xylulose-5-phosphate:thiamin diphosphate glycolaldehydetransferase | H+ + Thiamine diphosphate + D-xylulose 5-phosphate(2-) <=> alpha,beta-Dihydroxyethyl-ThDP + Glyceraldehyde 3-phosphate | cytosol | - | WP_000006821.1 | -
Transketolase | alpha-D-Ribose 5-phosphate + D-xylulose 5-phosphate(2-) <=> Glyceraldehyde 3-phosphate + Sedoheptulose 7-phosphate | cytosol | 2.2.1.1 | 1005397.3.3228_42.peg or 1005397.3.3726_42.peg | -
ATPSedoheptulose 7-phosphate 1-phosphotransferase | ATP + Sedoheptulose 7-phosphate => ADP + H+ + Sedoheptulose 1,7-bisphosphate | cytosol | 2.7.1.11 | BD07_RS01520 | -
Phosphogluconate Dehydrogenase | 6-Phospho-D-gluconate + NADP+ => CO2 + NADPH + D-ribulose 5-phosphate(2-) | cytosol | 1.1.1.351, 1.1.1.44 | 1005397.3.2638_18.peg | -
Ribulose 5-Phosphate 3-Epimerase | D-ribulose 5-phosphate(2-) <=> D-xylulose 5-phosphate(2-) | cytosol | 5.1.3.1 | WP_000816280.1 or BD07_RS04445 | -
Ribose-5-Phosphate Isomerase | alpha-D-Ribose 5-phosphate <=> D-ribulose 5-phosphate(2-) | cytosol | 5.3.1.6 | - | -
Deoxyribokinase | ATP + 2-deoxy-D-ribose => 2-deoxy-D-ribose 5-phosphate(2-) + ADP + H+ | cytosol | 2.7.1.15 | WP_000621641.1 or WP_001300603.1 or BD07_RS02280 | -
2-Deoxy-D-Ribose 1-Phosphate 1, 5-Phosphomutase Ec:5.4.2.7 | 2-Deoxy-D-ribose 1-phosphate <=> 2-deoxy-D-ribose 5-phosphate(2-) | cytosol | 5.4.2.7 | (WP_000816471.1 or BD07_RS22670) or BD07_RS00275 | -
glucose 6-phosphate dehydrogenase | D-Glucose 6-phosphate + NADP+ => 6-phospho-D-glucono-1,5-lactone + H+ + NADPH | cytosol | - | WP_000301737.1 or BD07_RS12365 | -
6-Phosphogluconolactonase | 6-phospho-D-glucono-1,5-lactone + H2O => 6-Phospho-D-gluconate + H+ | cytosol | 3.1.1.31 | 1005397.3.1082_32.peg | -
Glucose dehydrogenase (ubiquinone-8 as acceptor), periplasmatic | D-glucose [periplasm] + H2O [periplasm] + Ubiquinone-8 [cytosol] => D-gluconate [periplasm] + H+ [periplasm] + Ubiquinol-8 [cytosol] | several | - | - | -
ATP:Sedoheptulose 1-Phosphotransferase | Sedoheptulose + ATP <=> Sedoheptulose 1-phosphate + ADP + H+ | cytosol | 2.7.1.3 | BD07_RS01220 | -
L-idonate 5-dehydrogenase | 5-Dehydro-D-gluconate + H+ + NADH <=> L-Idonate + NAD+ | cytosol | 1.1.1.264 | - | -
Phosphopentomutase | alpha-D-Ribose 1-phosphate <=> alpha-D-Ribose 5-phosphate | cytosol | 5.4.2.-, 5.4.2.2, 5.4.2.7 | (WP_000816471.1 or BD07_RS22670) or (WP_000775783.1 or BD07_RS14840) or BD07_RS00275 | -
Phosphoribosylpyrophosphate Synthetase | ATP + alpha-D-Ribose 5-phosphate <=> AMP + H+ + 5-Phospho-alpha-D-ribose 1-diphosphate | cytosol | 2.7.6.1 | WP_001298109.1 or BD07_RS15730 | -
Ribokinase | ATP + D-ribose => ADP + H+ + alpha-D-Ribose 5-phosphate | cytosol | 2.7.1.15 | WP_001300603.1 or WP_000621641.1 or BD07_RS02280 | -
D-Ribulokinase | ATP + D-ribulose => ADP + H+ + D-ribulose 5-phosphate(2-) | cytosol | 2.7.1.47 | (WP_000951872.1 or BD07_RS22275) or (BD07_RS10750 or WP_001195634.1) | -
L-ribulokinase (L-ribulose) | ATP + L-Ribulose => ADP + H+ + L-Ribulose 5-phosphate | cytosol | 2.7.1.16 | BD07_RS22275 or WP_000951872.1 | -
Xylulokinase | ATP + D-xylulose => ADP + H+ + D-xylulose 5-phosphate(2-) | cytosol | 2.7.1.17 | BD07_RS03345 | -

Genes: WP_000621641.1, WP_001300603.1, BD07_RS02280, BD07_RS22680, 1005397.3.2395_2.peg, BD07_RS06490, BD07_RS29235, BD07_RS10785, WP_000440791.1, WP_000301737.1, BD07_RS12365, 1005397.3.2638_18.peg, BD07_RS04150, WP_000108330.1, BD07_RS01220, BD07_RS01520, 1005397.3.1082_32.peg, WP_000816471.1, BD07_RS22670, WP_000775783.1, BD07_RS14840, BD07_RS00275, WP_001298109.1, BD07_RS15730, WP_000951872.1, BD07_RS22275, BD07_RS10750, WP_001195634.1, WP_000816280.1, BD07_RS04445, 1005397.3.256_41.peg, 1005397.3.3227_41.peg, WP_000006821.1, 1005397.3.3228_42.peg, 1005397.3.3726_42.peg, BD07_RS03345

Subsystem: Pentose phosphate pathway